One subsystem of AGORA2 Enterococcus faecalis Fly1, a genome-scale metabolic model of Enterococcus faecalis Fly1, version 2.01: 6 reactions and 7 genes.

reaction | equation | compartment | EC | gene rule | PMID
Alkaline Phosphatase (Fostamatinib) | O2 + R788 (Fostamatinib) → CO2 + H+ + phosphate + R406 | cytosol | - | 565649.5.99.peg | -
Chloramphenicol Microbiota nitroreduction | Chloramphenicol + H+ + NADPH ⇌ H2O + NADP+ + Nitrosochloramphenicol | cytosol | - | 565649.5.770.peg | -
Clonazepam Microbiota nitroreduction | Clonazepam + 3 H+ + 3 NADPH ⇌ 7-Aminoclonazepam + 2 H2O + 3 NADP+ | cytosol | - | 565649.5.770.peg | -
Cytidine Deaminase (Gemcitabine) | Gemcitabine + H2O + H+ → 2,2-Difluorodeoxyuridine + Ammonium | cytosol | - | 565649.5.1054.peg | -
Cytosine Deaminase (5-Fluorocytosine) | 5-Fluorocytosine + H2O + H+ → 5-Fluorouracil + Ammonium | cytosol | - | 565649.5.2378.peg or 565649.5.2379.peg or 565649.5.747.peg or 565649.5.757.peg | -
Nitrazepam Microbiota nitroreduction | 3 H+ + 3 NADPH + Nitrazepam, Benzalin, Neozepam ⇌ 7-Amino Nitrozepam + 2 H2O + 3 NADP+ | cytosol | - | 565649.5.770.peg | -

Genes: 565649.5.99.peg, 565649.5.770.peg, 565649.5.1054.peg, 565649.5.2378.peg, 565649.5.2379.peg, 565649.5.747.peg, 565649.5.757.peg

Subsystem: Drug metabolism